Taurine and hypotaurine metabolism in Lactiplantibacillus plantarum
Subsystem of Lactobacillus plantarum strain K35 (Tjmoutinho/Lactobacillus), a genome-scale metabolic model of Lactiplantibacillus plantarum. It holds 3 reactions and 6 genes.
The model file names no subsystems; reactions are grouped by the subsystem or pathway that their identifiers have in BiGG, VMH, KEGG or MetaCyc, so a group may be only a fragment of its pathway.

1. ATP:acetate phosphotransferase (rxn00225_c), EC 2.7.2.1, 2.7.2.15
   ATP + Acetate <-> ADP + Acetylphosphate  (cytosol)
   Genes: 1590_._326_._peg_._1556 or 1590_._326_._peg_._2934 or 1590_._326_._peg_._517

2. acetyl-CoA:phosphate acetyltransferase (rxn00173_c), EC 2.3.1.8
   Phosphate + Acetyl-CoA <-> CoA + Acetylphosphate  (cytosol)
   Genes: 1590_._326_._peg_._686

3. L-arginine:taurine amidinotransferase (rxn14301_c), EC 2.1.4.1
   L-Arginine + Taurine <-> Ornithine + Taurocyamine  (cytosol)
   Genes: 1590_._326_._peg_._1461 or 1590_._326_._peg_._2141

Genes: 1590_._326_._peg_._1556, 1590_._326_._peg_._2934, 1590_._326_._peg_._517, 1590_._326_._peg_._1461, 1590_._326_._peg_._2141, 1590_._326_._peg_._686